# Cardiolipin Biosynthesis CL(16:1(9Z)/22:5(4Z,7Z,10Z,13Z,16Z)/22:6(4Z,7Z,10Z,13Z,16Z,19Z)/22:6(4Z,7Z,10Z,13Z,16Z,19Z)) (SMP0069300, PW070313)

Organism: Mus musculus
Category: Metabolic

## Description
Cardiolipin (CL) is an important component of the inner mitochondrial membrane where it constitutes about 20% of the total lipid composition. It is essential for the optimal function of numerous enzymes that are involved in mitochondrial energy metabolism (Wikipedia). Cardiolipin biosynthesis occurs mainly in the mitochondria, but there also exists an alternative synthesis route for CDP-diacylglycerol that takes place in the endoplasmic reticulum. This second route may supplement this pathway. All membrane-localized enzymes are coloured dark green in the image. First, dihydroxyacetone phosphate (or glycerone phosphate) from glycolysis is used by the cytosolic enzyme glycerol-3-phosphate dehydrogenase [NAD(+)] to synthesize sn-glycerol 3-phosphate. Second, the mitochondrial outer membrane enzyme glycerol-3-phosphate acyltransferase esterifies an acyl-group to the sn-1 position of sn-glycerol 3-phosphate to form 1-acyl-sn-glycerol 3-phosphate (lysophosphatidic acid or LPA). Third, the enzyme 1-acyl-sn-glycerol-3-phosphate acyltransferase converts LPA into phosphatidic acid (PA or 1,2-diacyl-sn-glycerol 3-phosphate) by esterifying an acyl-group to the sn-2 position of the glycerol backbone. PA is then transferred to the inner mitochondrial membrane to continue cardiolipin synthesis. Fourth, magnesium-dependent phosphatidate cytidylyltransferase catalyzes the conversion of PA into CDP-diacylglycerol. Fifth, CDP-diacylglycerol--glycerol-3-phosphate 3-phosphatidyltransferase synthesizes phosphatidylglycerophosphate (PGP). Sixth, phosphatidylglycerophosphatase and protein-tyrosine phosphatase dephosphorylates PGP to form phosphatidylglycerol (PG). Last, cardiolipin synthase catalyzes the synthesis of cardiolipin by transferring a phosphatidyl group from a second CDP-diacylglycerol to PG. It requires a divalent metal cation cofactor.

## Proteins
Glycerol-3-phosphate acyltransferase 1, mitochondrial (Gpam, Q61586); Phosphatidylglycerophosphatase and protein-tyrosine phosphatase 1 (Ptpmt1, Q66GT5); CDP-diacylglycerol--glycerol-3-phosphate 3-phosphatidyltransferase, mitochondrial (Pgs1, Q8BHF7); Phosphatidate cytidylyltransferase 2 (Cds2, Q99L43); 1-acyl-sn-glycerol-3-phosphate acyltransferase epsilon (Agpat5, Q9D1E8); Cardiolipin synthase (CMP-forming) (Crls1, Q80ZM8); Glycerol-3-phosphate dehydrogenase [NAD(+)], cytoplasmic (Gpd1, P13707)

## Metabolites
CDP-DG(16:1(9Z)/22:5(4Z,7Z,10Z,13Z,16Z)); CDP-DG(22:6(4Z,7Z,10Z,13Z,16Z,19Z)/22:6(4Z,7Z,10Z,13Z,16Z,19Z)); CL(16:1(9Z)/22:5(4Z,7Z,10Z,13Z,16Z)/22:6(4Z,7Z,10Z,13Z,16Z,19Z)/22:6(4Z,7Z,10Z,13Z,16Z,19Z)); Coenzyme A; Cytidine monophosphate; Cytidine triphosphate; Dihydroxyacetone phosphate; Glycerol 3-phosphate; Hydrogen Ion; LPA(16:1(9Z)/0:0); NAD; NADH; Osbondoyl-CoA; PA(16:1(9Z)/22:5(4Z,7Z,10Z,13Z,16Z)); PG(16:1(9Z)/22:5(4Z,7Z,10Z,13Z,16Z)); PGP(16:1(9Z)/22:5(4Z,7Z,10Z,13Z,16Z)); Palmitoleyl-CoA; Phosphate; Pyrophosphate; Water

## Steps
1. NADH + Dihydroxyacetone phosphate + Hydrogen Ion => NAD + Glycerol 3-phosphate; enzyme: Glycerol-3-phosphate dehydrogenase [NAD(+)], cytoplasmic (Gpd1)
2. Palmitoleyl-CoA + Glycerol 3-phosphate => Coenzyme A + LPA(16:1(9Z)/0:0); enzyme: Glycerol-3-phosphate acyltransferase 1, mitochondrial (Gpam)
3. Osbondoyl-CoA + LPA(16:1(9Z)/0:0) => PA(16:1(9Z)/22:5(4Z,7Z,10Z,13Z,16Z)) + Coenzyme A; enzyme: 1-acyl-sn-glycerol-3-phosphate acyltransferase epsilon (Agpat5)
4. Transport: PA(16:1(9Z)/22:5(4Z,7Z,10Z,13Z,16Z)) [Mitochondrial Outer Membrane] => PA(16:1(9Z)/22:5(4Z,7Z,10Z,13Z,16Z)) [Mitochondrial Inner Membrane]
5. PA(16:1(9Z)/22:5(4Z,7Z,10Z,13Z,16Z)) + Cytidine triphosphate => Pyrophosphate + CDP-DG(16:1(9Z)/22:5(4Z,7Z,10Z,13Z,16Z)); enzyme: Phosphatidate cytidylyltransferase 2 (Cds2); EC 2.7.7.41
6. Glycerol 3-phosphate + CDP-DG(16:1(9Z)/22:5(4Z,7Z,10Z,13Z,16Z)) => Cytidine monophosphate + PGP(16:1(9Z)/22:5(4Z,7Z,10Z,13Z,16Z)); enzyme: CDP-diacylglycerol--glycerol-3-phosphate 3-phosphatidyltransferase, mitochondrial (Pgs1); EC 2.7.8.5
7. PGP(16:1(9Z)/22:5(4Z,7Z,10Z,13Z,16Z)) + Water => PG(16:1(9Z)/22:5(4Z,7Z,10Z,13Z,16Z)) + Phosphate; enzyme: Phosphatidylglycerophosphatase and protein-tyrosine phosphatase 1 (Ptpmt1)
8. PG(16:1(9Z)/22:5(4Z,7Z,10Z,13Z,16Z)) + CDP-DG(22:6(4Z,7Z,10Z,13Z,16Z,19Z)/22:6(4Z,7Z,10Z,13Z,16Z,19Z)) => Cytidine monophosphate + CL(16:1(9Z)/22:5(4Z,7Z,10Z,13Z,16Z)/22:6(4Z,7Z,10Z,13Z,16Z,19Z)/22:6(4Z,7Z,10Z,13Z,16Z,19Z)); enzyme: Cardiolipin synthase (CMP-forming) (Crls1)

## Linked pathways
Glycolysis via Dihydroxyacetone phosphate